A KEGG organism pathway
Organism: Plasmodium cynomolgi (Eukaryotes > Protists > Alveolates > Apicomplexans)
Projected from a reference pathway through KEGG orthologs, so not all of it need apply to this organism.

Reaction sequence 1:
(1) GTP => Formamidopyrimidine nucleoside triphosphate. GTP + H2O <=> Formamidopyrimidine nucleoside triphosphate (R00428, EC 3.5.4.16). Catalysed by GTP cyclohydrolase IA: PCYB_144970.
(2) Formamidopyrimidine nucleoside triphosphate => 2,5-Diaminopyrimidine nucleoside triphosphate. Formamidopyrimidine nucleoside triphosphate + H2O <=> 2,5-Diaminopyrimidine nucleoside triphosphate + Formate (R05046, EC 3.5.4.16). Catalysed by GTP cyclohydrolase IA: PCYB_144970.
(3) 2,5-Diaminopyrimidine nucleoside triphosphate <=> 2,5-Diamino-6-(5'-triphosphoryl-3',4'-trihydroxy-2'-oxopentyl)-amino-4-oxopyrimidine (R05048, EC 3.5.4.16). Catalysed by GTP cyclohydrolase IA: PCYB_144970.
(4) 2,5-Diamino-6-(5'-triphosphoryl-3',4'-trihydroxy-2'-oxopentyl)-amino-4-oxopyrimidine => 7,8-Dihydroneopterin 3'-triphosphate. 7,8-Dihydroneopterin 3'-triphosphate + H2O <=> 2,5-Diamino-6-(5'-triphosphoryl-3',4'-trihydroxy-2'-oxopentyl)-amino-4-oxopyrimidine (R04639, EC 3.5.4.16). Catalysed by GTP cyclohydrolase IA: PCYB_144970.
(5) 7,8-Dihydroneopterin 3'-triphosphate => 6-(Hydroxymethyl)-7,8-dihydropterin. 7,8-Dihydroneopterin 3'-triphosphate <=> 6-(Hydroxymethyl)-7,8-dihydropterin + Glycolaldehyde triphosphate (R11719, EC 4.1.2.60). Catalysed by dihydroneopterin triphosphate aldolase (PTPS-III) / 6-pyruvoyltetrahydropterin synthase: PCYB_113000.
(6) 6-(Hydroxymethyl)-7,8-dihydropterin => 6-Hydroxymethyl-7,8-dihydropterin diphosphate. ATP + 6-(Hydroxymethyl)-7,8-dihydropterin <=> AMP + 6-Hydroxymethyl-7,8-dihydropterin diphosphate (R03503, EC 2.7.6.3). Catalysed by 2-amino-4-hydroxy-6-hydroxymethyldihydropteridine diphosphokinase / dihydropteroate synthase: PCYB_143740.
(7) 6-Hydroxymethyl-7,8-dihydropterin diphosphate => Dihydropteroate. 6-Hydroxymethyl-7,8-dihydropterin diphosphate + 4-Aminobenzoate <=> Diphosphate + Dihydropteroate (R03067, EC 2.5.1.15). Catalysed by 2-amino-4-hydroxy-6-hydroxymethyldihydropteridine diphosphokinase / dihydropteroate synthase: PCYB_143740.
* Alternative to steps 6-7: 6-(Hydroxymethyl)-7,8-dihydropterin => Dihydropteroate. 6-(Hydroxymethyl)-7,8-dihydropterin + 4-Aminobenzoate <=> Dihydropteroate + H2O (R03066, EC 2.5.1.15). Catalysed by 2-amino-4-hydroxy-6-hydroxymethyldihydropteridine diphosphokinase / dihydropteroate synthase: PCYB_143740.
(8) Dihydropteroate => Dihydrofolate. ATP + Dihydropteroate + L-Glutamate <=> ADP + Orthophosphate + Dihydrofolate (R02237, EC 6.3.2.12, 6.3.2.17). Catalysed by dihydrofolate synthase / folylpolyglutamate synthase: PCYB_123800.
(9) Dihydrofolate <=> Tetrahydrofolate. Tetrahydrofolate + NAD+ <=> Dihydrofolate + NADH + H+ (R00936, EC 1.5.1.3). Catalysed by dihydrofolate reductase / thymidylate synthase: PCYB_053150. Alternatively: Tetrahydrofolate + NADP+ <=> Dihydrofolate + NADPH + H+ (R00939, EC 1.5.1.3). Catalysed by dihydrofolate reductase / thymidylate synthase: PCYB_053150.

Reaction sequence 2 (genes listed for only part of it):
(1) IMP => N6-(1,2-Dicarboxyethyl)-AMP. GTP + IMP + L-Aspartate <=> GDP + Orthophosphate + N6-(1,2-Dicarboxyethyl)-AMP (R01135, EC 6.3.4.4). Catalysed by adenylosuccinate synthase: PCYB_112580.
(2) N6-(1,2-Dicarboxyethyl)-AMP => AMP. N6-(1,2-Dicarboxyethyl)-AMP <=> Fumarate + AMP (R01083, EC 4.3.2.2). Catalysed by adenylosuccinate lyase: PCYB_042360.
(3) AMP => ADP. ATP + AMP <=> 2 ADP (R00127, EC 2.7.4.3). Catalysed by adenylate kinase: PCYB_052490, PCYB_052870, PCYB_081850; adenylate kinase: PCYB_021350.
(4) ADP => ATP. Reaction R00331. No gene is listed for this step.

Reaction sequence 3 (genes listed for only part of it):
(1) Malonyl-[acyl-carrier protein] => Malonyl-[acp] methyl ester. Reaction R09543. No gene is listed for this step.
(2) Malonyl-[acp] methyl ester => 3-Ketoglutaryl-[acp] methyl ester. Malonyl-[acp] methyl ester + Malonyl-[acyl-carrier protein] <=> 3-Ketoglutaryl-[acp] methyl ester + CO2 + Acyl-carrier protein (R10115, EC 2.3.1.179). Catalysed by 3-oxoacyl-[acyl-carrier-protein] synthase II: PCYB_113170.
(3) 3-Ketoglutaryl-[acp] methyl ester => 3-Hydroxyglutaryl-[acp] methyl ester. 3-Ketoglutaryl-[acp] methyl ester + NADPH + H+ <=> 3-Hydroxyglutaryl-[acp] methyl ester + NADP+ (R10116, EC 1.1.1.100). Catalysed by 3-oxoacyl-[acyl-carrier protein] reductase: PCYB_073050.
(4) 3-Hydroxyglutaryl-[acp] methyl ester => Enoylglutaryl-[acp] methyl ester. 3-Hydroxyglutaryl-[acp] methyl ester <=> Enoylglutaryl-[acp] methyl ester + H2O (R10117, EC 4.2.1.59). Catalysed by 3-hydroxyacyl-[acyl-carrier-protein] dehydratase: PCYB_123980.
(5) Enoylglutaryl-[acp] methyl ester => Glutaryl-[acp] methyl ester. Enoylglutaryl-[acp] methyl ester + NADPH + H+ <=> Glutaryl-[acp] methyl ester + NADP+ (R10118, EC 1.3.1.10). Catalysed by enoyl-[acyl-carrier protein] reductase I: PCYB_114200.
(6) Glutaryl-[acp] methyl ester => 3-Ketopimeloyl-[acp] methyl ester. Glutaryl-[acp] methyl ester + Malonyl-[acyl-carrier protein] <=> 3-Ketopimeloyl-[acp] methyl ester + CO2 + Acyl-carrier protein (R10119, EC 2.3.1.179). Catalysed by 3-oxoacyl-[acyl-carrier-protein] synthase II: PCYB_113170.
(7) 3-Ketopimeloyl-[acp] methyl ester => 3-Hydroxypimeloyl-[acp] methyl ester. 3-Ketopimeloyl-[acp] methyl ester + NADPH + H+ <=> 3-Hydroxypimeloyl-[acp] methyl ester + NADP+ (R10120, EC 1.1.1.100). Catalysed by 3-oxoacyl-[acyl-carrier protein] reductase: PCYB_073050.
(8) 3-Hydroxypimeloyl-[acp] methyl ester => Enoylpimeloyl-[acp] methyl ester. 3-Hydroxypimeloyl-[acp] methyl ester <=> Enoylpimeloyl-[acp] methyl ester + H2O (R10121, EC 4.2.1.59). Catalysed by 3-hydroxyacyl-[acyl-carrier-protein] dehydratase: PCYB_123980.
(9) Enoylpimeloyl-[acp] methyl ester => Pimeloyl-[acyl-carrier protein] methyl ester. Enoylpimeloyl-[acp] methyl ester + NADPH + H+ <=> Pimeloyl-[acyl-carrier protein] methyl ester + NADP+ (R10122, EC 1.3.1.10). Catalysed by enoyl-[acyl-carrier protein] reductase I: PCYB_114200.
(10) Pimeloyl-[acyl-carrier protein] methyl ester => Pimeloyl-[acyl-carrier protein]. Reaction R09725. No gene is listed for this step.

Reaction sequence 4:
(1) L-Glutamine => Carbamoyl phosphate. 2 ATP + L-Glutamine + HCO3- + H2O <=> 2 ADP + Orthophosphate + L-Glutamate + Carbamoyl phosphate (R00575, EC 6.3.5.5). Catalysed by carbamoyl-phosphate synthase: PCYB_141770.
(2) Carbamoyl phosphate => N-Carbamoyl-L-aspartate. Carbamoyl phosphate + L-Aspartate <=> Orthophosphate + N-Carbamoyl-L-aspartate (R01397, EC 2.1.3.2). Catalysed by aspartate carbamoyltransferase catalytic subunit: PCYB_121890.
(3) N-Carbamoyl-L-aspartate => (S)-Dihydroorotate. (S)-Dihydroorotate + H2O <=> N-Carbamoyl-L-aspartate (R01993, EC 3.5.2.3). Catalysed by dihydroorotase: PCYB_124210.
(4) (S)-Dihydroorotate => Orotate. (S)-Dihydroorotate + Quinone <=> Orotate + Hydroquinone (R01868, EC 1.3.5.2). Catalysed by dihydroorotate dehydrogenase: PCYB_115310.
(5) Orotate + 5-Phospho-alpha-D-ribose 1-diphosphate => Orotidine 5'-phosphate. Orotidine 5'-phosphate + Diphosphate <=> Orotate + 5-Phospho-alpha-D-ribose 1-diphosphate (R01870, EC 2.4.2.10). Catalysed by orotate phosphoribosyltransferase: PCYB_102890.
(6) Orotidine 5'-phosphate => UMP. Orotidine 5'-phosphate <=> UMP + CO2 (R00965, EC 4.1.1.23). Catalysed by orotidine-5'-phosphate decarboxylase: PCYB_061750.

Reaction sequence 5 (genes listed for only part of it):
(1) L-Glutamate => L-Glutamyl-tRNA(Glu). tRNA(Glu) + L-Glutamate + ATP <=> L-Glutamyl-tRNA(Glu) + Diphosphate + AMP (R05578, EC 6.1.1.17). Catalysed by glutamyl-tRNA synthetase: PCYB_112340, PCYB_121450.
(2) L-Glutamyl-tRNA(Glu) => (S)-4-Amino-5-oxopentanoate. Reaction R04109. No gene is listed for this step.
(3) (S)-4-Amino-5-oxopentanoate => 5-Aminolevulinate. Reaction R02272. No gene is listed for this step.
(4) 5-Aminolevulinate => Porphobilinogen. 2 5-Aminolevulinate <=> Porphobilinogen + 2 H2O (R00036, EC 4.2.1.24). Catalysed by porphobilinogen synthase: PCYB_127490.
(5) Porphobilinogen => Hydroxymethylbilane. 4 Porphobilinogen + H2O <=> Hydroxymethylbilane + 4 Ammonia (R00084, EC 2.5.1.61). Catalysed by hydroxymethylbilane synthase: PCYB_131820.
(6) Hydroxymethylbilane => Uroporphyrinogen III. Reaction R03165. No gene is listed for this step.
(7) Uroporphyrinogen III => Coproporphyrinogen III. Uroporphyrinogen III <=> Coproporphyrinogen III + 4 CO2 (R03197, EC 4.1.1.37). Catalysed by uroporphyrinogen decarboxylase: PCYB_114920.
(8) Coproporphyrinogen III => Protoporphyrinogen IX. Coproporphyrinogen III + Oxygen <=> Protoporphyrinogen IX + 2 CO2 + 2 H2O (R03220, EC 1.3.3.3). Catalysed by coproporphyrinogen III oxidase: PCYB_094790.
(9) Protoporphyrinogen IX => Protoporphyrin. Reaction R03222 or R09489 or R12605. No gene is listed for this step.
(10) Protoporphyrin => Heme. Protoporphyrin + Fe2+ <=> Heme + 2 H+ (R00310, EC 4.98.1.1). Catalysed by protoporphyrin/coproporphyrin ferrochelatase: PCYB_111570.

Reaction sequence 6 (genes listed for only part of it):
(1) Pantothenate => D-4'-Phosphopantothenate. ATP + Pantothenate <=> ADP + D-4'-Phosphopantothenate (R03018, EC 2.7.1.33). Catalysed by type II pantothenate kinase: PCYB_133660.
(2) D-4'-Phosphopantothenate => (R)-4'-Phosphopantothenoyl-L-cysteine. ATP + D-4'-Phosphopantothenate + L-Cysteine <=> AMP + Diphosphate + (R)-4'-Phosphopantothenoyl-L-cysteine (R04230, EC 6.3.2.51). Catalysed by phosphopantothenate---cysteine ligase (ATP): PCYB_031970.
(3) (R)-4'-Phosphopantothenoyl-L-cysteine => Pantetheine 4'-phosphate. (R)-4'-Phosphopantothenoyl-L-cysteine <=> Pantetheine 4'-phosphate + CO2 (R03269, EC 4.1.1.36). Catalysed by phosphopantothenoylcysteine decarboxylase: PCYB_052580.
(4) Pantetheine 4'-phosphate => Dephospho-CoA. Reaction R03035. No gene is listed for this step.
(5) Dephospho-CoA => CoA. ATP + Dephospho-CoA <=> ADP + CoA (R00130, EC 2.7.1.24). Catalysed by dephospho-CoA kinase: PCYB_127140.

Reaction sequence 7 (genes listed for only part of it):
(1) UMP <=> UDP. ATP + UMP <=> ADP + UDP (R00158, EC 2.7.4.14). Catalysed by UMP-CMP kinase: PCYB_021300.
(2) UDP <=> UTP. Reaction R00156. No gene is listed for this step.
(3) UTP => CTP. ATP + UTP + Ammonia <=> ADP + Orthophosphate + CTP (R00571, EC 6.3.4.2). Catalysed by CTP synthase: PCYB_134650. Alternatively: ATP + UTP + L-Glutamine + H2O <=> ADP + Orthophosphate + CTP + L-Glutamate (R00573, EC 6.3.4.2). Catalysed by CTP synthase: PCYB_134650.
(4) CTP <=> CDP. Reaction R00570. No gene is listed for this step.

Reaction sequence 8 (genes listed for only part of it):
(1) Octanoyl-[acp] => [Lipoyl-carrier protein E2]-N6-octanoyl-L-lysine. Octanoyl-[acp] + Lipoyl-carrier protein E2 <=> [Lipoyl-carrier protein E2]-N6-octanoyl-L-lysine + Acyl-carrier protein (R12427, EC 2.3.1.181). Catalysed by lipoyl-AMP:Nepsilon-lysine lipoyltransferase / lipoyl(octanoyl) transferase: PCYB_073120.
(2) [Lipoyl-carrier protein E2]-N6-octanoyl-L-lysine => Enzyme N6-(dihydrolipoyl)lysine. [Lipoyl-carrier protein E2]-N6-octanoyl-L-lysine + [Fe-S] cluster scaffold protein carrying a [4Fe-4S]2+ cluster + 2 S-Adenosyl-L-methionine + 2 Reduced [2Fe-2S] ferredoxin + 8 H+ <=> Enzyme N6-(dihydrolipoyl)lysine + [Fe-S] cluster scaffold protein + 2 Hydrogen sulfide + 4 Fe2+ + 2 L-Methionine + 2 5'-Deoxyadenosine + 2 Oxidized [2Fe-2S] ferredoxin (R12423, EC 2.8.1.8). Catalysed by lipoyl synthase: PCYB_121910.
(3) From the substrate of step 1: Octanoyl-[acp] => [Glycine cleavage system H]-N6-octanoyl-L-lysine. Reaction R12428. No gene is listed for this step.
(4) [Glycine cleavage system H]-N6-octanoyl-L-lysine => Dihydrolipoylprotein. [Glycine cleavage system H]-N6-octanoyl-L-lysine + [Fe-S] cluster scaffold protein carrying a [4Fe-4S]2+ cluster + 2 S-Adenosyl-L-methionine + 2 Reduced [2Fe-2S] ferredoxin + 8 H+ <=> Dihydrolipoylprotein + [Fe-S] cluster scaffold protein + 2 Hydrogen sulfide + 4 Fe2+ + 2 L-Methionine + 2 5'-Deoxyadenosine + 2 Oxidized [2Fe-2S] ferredoxin (R12424, EC 2.8.1.8). Catalysed by lipoyl synthase: PCYB_121910.

Reaction sequence 9:
(1) L-Glutamate => gamma-L-Glutamyl-L-cysteine. ATP + L-Glutamate + L-Cysteine <=> ADP + Orthophosphate + gamma-L-Glutamyl-L-cysteine (R00894, EC 6.3.2.2). Catalysed by glutamate---cysteine ligase catalytic subunit: PCYB_072640.
(2) gamma-L-Glutamyl-L-cysteine => Glutathione. ATP + gamma-L-Glutamyl-L-cysteine + Glycine <=> ADP + Orthophosphate + Glutathione (R00497, EC 6.3.2.3). Catalysed by glutathione synthase: PCYB_102950.

Further reactions:
* FMN => FAD. ATP + FMN <=> Diphosphate + FAD (R00161, EC 2.7.7.2). Catalysed by FAD synthetase: PCYB_082480.
* 2-Methoxy-6-all-trans-polyprenyl-1,4-benzoquinol => 5-Methoxy-2-methyl-3-(all-trans-polyprenyl)benzene-1,4-diol. S-Adenosyl-L-methionine + 2-Methoxy-6-all-trans-polyprenyl-1,4-benzoquinol <=> S-Adenosyl-L-homocysteine + 5-Methoxy-2-methyl-3-(all-trans-polyprenyl)benzene-1,4-diol (R09737, EC 2.1.1.201). Catalysed by 2-methoxy-6-polyprenyl-1,4-benzoquinol methylase: PCYB_042530.
* Coproporphyrin III => Fe-coproporphyrin III. Fe-coproporphyrin III + 2 H+ <=> Coproporphyrin III + Fe2+ (R11329, EC 4.99.1.9). Catalysed by protoporphyrin/coproporphyrin ferrochelatase: PCYB_111570.
* Deamino-NAD+ => NAD+. ATP + Deamino-NAD+ + L-Glutamine + H2O <=> AMP + Diphosphate + NAD+ + L-Glutamate (R00257, EC 6.3.5.1). Catalysed by NAD+ synthase (glutamine-hydrolysing): PCYB_073430.
* 3-Methoxy-4-hydroxy-5-polyprenylbenzoate => 2-Polyprenyl-6-methoxyphenol. 3-Methoxy-4-hydroxy-5-polyprenylbenzoate <=> 2-Polyprenyl-6-methoxyphenol + CO2 (R08772, EC 4.1.1.130). Catalysed by 4-hydroxy-3-methoxy-5-polyprenylbenzoate decarboxylase: PCYB_091850.
* D-Mannose 6-phosphate <=> D-Mannose 1-phosphate (R01818, EC 5.4.2.8). Catalysed by phosphomannomutase: PCYB_061170.
* D-Mannose 1-phosphate => GDP-mannose. GTP + D-Mannose 1-phosphate <=> Diphosphate + GDP-mannose (R00885, EC 2.7.7.13). Catalysed by mannose-1-phosphate guanylyltransferase: PCYB_133630.
* Glycine => 5-Aminolevulinate. Succinyl-CoA + Glycine <=> 5-Aminolevulinate + CoA + CO2 (R00830, EC 2.3.1.37). Catalysed by 5-aminolevulinate synthase: PCYB_147050.
* Thiamine => Thiamin diphosphate. ATP + Thiamine <=> AMP + Thiamin diphosphate (R00619, EC 2.7.6.2). Catalysed by thiamine pyrophosphokinase: PCYB_073190.
* Tetrahydrofolate => 5,10-Methylenetetrahydrofolate. 5,10-Methylenetetrahydrofolate + Glycine + H2O <=> Tetrahydrofolate + L-Serine (R00945, EC 2.1.2.1). Catalysed by glycine hydroxymethyltransferase: PCYB_146130.
* D-Ribose 5-phosphate + D-Glyceraldehyde 3-phosphate + L-Glutamine => Pyridoxal phosphate. D-Ribose 5-phosphate + D-Glyceraldehyde 3-phosphate + L-Glutamine <=> Pyridoxal phosphate + L-Glutamate + 3 H2O + Orthophosphate (R10089, EC 4.3.3.6). Catalysed by pyridoxal 5'-phosphate synthase pdxS subunit: PCYB_113650; pyridoxal 5'-phosphate synthase pdxT subunit: PCYB_092230.
* 7,8-Dihydroneopterin 3'-triphosphate => 7,8-Dihydroneopterin. 7,8-Dihydroneopterin 3'-triphosphate + 3 H2O <=> 7,8-Dihydroneopterin + 3 Orthophosphate (R04620, EC 3.1.3.1). Catalysed by alkaline phosphatase D: PCYB_072010.
* Chorismate => 4-Amino-4-deoxychorismate. Chorismate + L-Glutamine <=> 4-Amino-4-deoxychorismate + L-Glutamate (R01716, EC 2.6.1.85). Catalysed by para-aminobenzoate synthetase: PCYB_073000.
* Heme => Heme O. Heme + H2O + trans,trans-Farnesyl diphosphate <=> Heme O + Diphosphate (R07411, EC 2.5.1.141). Catalysed by heme o synthase: PCYB_102250.
* Heme O => Heme A. Heme O + H2O + 2 Acceptor <=> Heme A + 2 Reduced acceptor (R07412, EC 1.17.99.9). Catalysed by heme a synthase: PCYB_132390.
* GTP => 7,8-Dihydroneopterin 3'-triphosphate. GTP + H2O <=> 7,8-Dihydroneopterin 3'-triphosphate + Formate (R00424, EC 3.5.4.16). Catalysed by GTP cyclohydrolase IA: PCYB_144970.
* 7,8-Dihydroneopterin 3'-triphosphate => 6-Pyruvoyltetrahydropterin. 7,8-Dihydroneopterin 3'-triphosphate <=> 6-Pyruvoyltetrahydropterin + Triphosphate (R04286, EC 4.2.3.12). Catalysed by dihydroneopterin triphosphate aldolase (PTPS-III) / 6-pyruvoyltetrahydropterin synthase: PCYB_113000.
* NAD+ => NADP+. ATP + NAD+ <=> ADP + NADP+ (R00104, EC 2.7.1.23). Catalysed by NAD+ kinase: PCYB_072100.
* Dihydrofolate <=> Folate. Dihydrofolate + NAD+ <=> Folate + NADH + H+ (R02235, EC 1.5.1.3). Catalysed by dihydrofolate reductase / thymidylate synthase: PCYB_053150.
* Folate => Tetrahydrofolate. Tetrahydrofolate + 2 NAD+ <=> Folate + 2 NADH + 2 H+ (R00937, EC 1.5.1.3). Catalysed by dihydrofolate reductase / thymidylate synthase: PCYB_053150.
* Tetrahydrofolate <=> THF-L-glutamate. ATP + Tetrahydrofolate + L-Glutamate <=> ADP + Orthophosphate + THF-L-glutamate (R00942, EC 6.3.2.17). Catalysed by dihydrofolate synthase / folylpolyglutamate synthase: PCYB_123800.
* Folate => Tetrahydrofolate. Tetrahydrofolate + 2 NADP+ <=> Folate + 2 NADPH + 2 H+ (R00940, EC 1.5.1.3). Catalysed by dihydrofolate reductase / thymidylate synthase: PCYB_053150.
* Dihydrofolate <=> Folate. Dihydrofolate + NADP+ <=> Folate + NADPH + H+ (R02236, EC 1.5.1.3). Catalysed by dihydrofolate reductase / thymidylate synthase: PCYB_053150.
* 5-(2-Hydroxyethyl)-4-methylthiazole => 4-Methyl-5-(2-phosphooxyethyl)thiazole. ATP + 5-(2-Hydroxyethyl)-4-methylthiazole <=> ADP + 4-Methyl-5-(2-phosphooxyethyl)thiazole (R04448, EC 2.7.1.50). Catalysed by hydroxyethylthiazole kinase: PCYB_146530.
* Enzyme N6-(dihydrolipoyl)lysine <=> Enzyme N6-(lipoyl)lysine. Enzyme N6-(dihydrolipoyl)lysine + NAD+ <=> Enzyme N6-(lipoyl)lysine + NADH + H+ (R07618, EC 1.8.1.4). Catalysed by dihydrolipoyl dehydrogenase: PCYB_052600, PCYB_145780.
* Pyridoxal <=> Pyridoxal phosphate. ATP + Pyridoxal <=> ADP + Pyridoxal phosphate (R00174, EC 2.7.1.35). Catalysed by pyridoxine kinase: PCYB_114110.
* L-Methionine => S-Adenosyl-L-methionine. Orthophosphate + Diphosphate + S-Adenosyl-L-methionine <=> ATP + L-Methionine + H2O (R00177, EC 2.5.1.6). Catalysed by S-adenosylmethionine synthetase: PCYB_072980.
* Nicotinate => Nicotinate D-ribonucleotide. Nicotinate D-ribonucleotide + Diphosphate + ADP + Orthophosphate <=> Nicotinate + 5-Phospho-alpha-D-ribose 1-diphosphate + ATP + H2O + H+ (R01724, EC 6.3.4.21). Catalysed by nicotinate phosphoribosyltransferase: PCYB_112890.
* Pyridoxine <=> Pyridoxine phosphate. ATP + Pyridoxine <=> ADP + Pyridoxine phosphate (R01909, EC 2.7.1.35). Catalysed by pyridoxine kinase: PCYB_114110.
* L-Cysteine => [Enzyme]-S-sulfanylcysteine. [Enzyme]-cysteine + L-Cysteine <=> [Enzyme]-S-sulfanylcysteine + L-Alanine (R07460, EC 2.8.1.7). Catalysed by cysteine desulfurase: PCYB_022210.
* Octanoic acid => [Lipoyl-carrier protein E2]-N6-octanoyl-L-lysine. ATP + Octanoic acid + Lipoyl-carrier protein E2 <=> [Lipoyl-carrier protein E2]-N6-octanoyl-L-lysine + AMP + Diphosphate (R12429, EC 6.3.1.20). Catalysed by lipoate---protein ligase: PCYB_142400.
* THF-polyglutamate <=> THF-polyglutamate. ATP + THF-polyglutamate(n) + L-Glutamate <=> ADP + Orthophosphate + THF-polyglutamate(n+1) (R04241, EC 6.3.2.17). Catalysed by dihydrofolate synthase / folylpolyglutamate synthase: PCYB_123800.

This pathway is Biosynthesis of cofactors - Plasmodium cynomolgi.
KEGG pathway pcy01240
Class: Pathway map

Modules complete in this genome:
* Adenine ribonucleotide biosynthesis, IMP => ADP,ATP (M00049)
* Tetrahydrofolate biosynthesis, mediated by PTPS, GTP => THF (M00841)
* Pyridoxal phosphate biosynthesis, R5P + glyceraldehyde-3P + glutamine => pyridoxal-P (M00916)
